Cardiolipin Biosynthesis CL(22:5(4Z,7Z,10Z,13Z,16Z)/18:1(9Z)/16:1(9Z)/14:0) (SMP0241260)

Organism: Homo sapiens
Category: Metabolite Pathway / Metabolic

Summary
Cardiolipin (CL) is an important component of the inner mitochondrial membrane where it constitutes about 20% of the total lipid composition. It is essential for the optimal function of numerous enzymes that are involved in mitochondrial energy metabolism (Wikipedia). Cardiolipin biosynthesis occurs mainly in the mitochondria, but there also exists an alternative synthesis route for CDP-diacylglycerol that takes place in the endoplasmic reticulum. This second route may supplement this pathway. All membrane-localized enzymes are coloured dark green in the image. First, dihydroxyacetone phosphate (or glycerone phosphate) from glycolysis is used by the cytosolic enzyme glycerol-3-phosphate dehydrogenase [NAD(+)] to synthesize sn-glycerol 3-phosphate. Second, the mitochondrial outer membrane enzyme glycerol-3-phosphate acyltransferase esterifies an acyl-group to the sn-1 position of sn-glycerol 3-phosphate to form 1-acyl-sn-glycerol 3-phosphate (lysophosphatidic acid or LPA). Third, the enzyme 1-acyl-sn-glycerol-3-phosphate acyltransferase converts LPA into phosphatidic acid (PA or 1,2-diacyl-sn-glycerol 3-phosphate) by esterifying an acyl-group to the sn-2 position of the glycerol backbone. PA is then transferred to the inner mitochondrial membrane to continue cardiolipin synthesis. Fourth, magnesium-dependent phosphatidate cytidylyltransferase catalyzes the conversion of PA into CDP-diacylglycerol. Fifth, CDP-diacylglycerol--glycerol-3-phosphate 3-phosphatidyltransferase synthesizes phosphatidylglycerophosphate (PGP). Sixth, phosphatidylglycerophosphatase and protein-tyrosine phosphatase dephosphorylates PGP to form phosphatidylglycerol (PG). Last, cardiolipin synthase catalyzes the synthesis of cardiolipin by transferring a phosphatidyl group from a second CDP-diacylglycerol to PG. It requires a divalent metal cation cofactor.

Proteins
Glycerol-3-phosphate dehydrogenase [NAD(+)], cytoplasmic (GPD1, P21695); 1-Acyl-sn-glycerol-3-phosphate acyltransferase epsilon (AGPAT5, Q9NUQ2); Phosphatidate cytidylyltransferase 2 (CDS2, O95674); CDP-diacylglycerol--glycerol-3-phosphate 3-phosphatidyltransferase, mitochondrial (PGS1, Q32NB8); Phosphatidylglycerophosphatase and protein-tyrosine phosphatase 1 (PTPMT1, Q8WUK0); Cardiolipin synthase (CRLS1, Q9UJA2); Glycerol-3-phosphate acyltransferase

Genes in the diagram
GPAM

Metabolites
CDP-DG(16:1(9Z)/14:0); CDP-DG(22:5(4Z,7Z,10Z,13Z,16Z)/18:1(9Z)); Coenzyme A; Cytidine monophosphate; Cytidine triphosphate; Dihydroxyacetone phosphate; Glycerol 3-phosphate; Hydrogen Ion; LysoPA(22:5(4Z,7Z,10Z,13Z,16Z)/0:0); NAD; NADH; Oleoyl-CoA; Osbondoyl-CoA; PA(22:5(4Z,7Z,10Z,13Z,16Z)/18:1(9Z)); PG(16:0/16:0); PGP(22:5(4Z,7Z,10Z,13Z,16Z)/18:1(9Z)); Phosphate; Pyrophosphate; Water

Reactions among these elements
1. Dihydroxyacetone phosphate + NADH => Glycerol 3-phosphate + NAD; catalyst: Glycerol-3-phosphate dehydrogenase [NAD(+)], cytoplasmic (GPD1)
2. Osbondoyl-CoA + Glycerol 3-phosphate => Coenzyme A + LysoPA(22:5(4Z,7Z,10Z,13Z,16Z)/0:0); catalyst: Glycerol-3-phosphate acyltransferase (GPAM)
3. LysoPA(22:5(4Z,7Z,10Z,13Z,16Z)/0:0) + Oleoyl-CoA => PA(22:5(4Z,7Z,10Z,13Z,16Z)/18:1(9Z)) + Coenzyme A; catalyst: 1-Acyl-sn-glycerol-3-phosphate acyltransferase epsilon (AGPAT5)
4. Cytidine triphosphate + PA(22:5(4Z,7Z,10Z,13Z,16Z)/18:1(9Z)) => Pyrophosphate + CDP-DG(22:5(4Z,7Z,10Z,13Z,16Z)/18:1(9Z)); catalyst: Phosphatidate cytidylyltransferase 2 (CDS2)
5. CDP-DG(22:5(4Z,7Z,10Z,13Z,16Z)/18:1(9Z)) + Glycerol 3-phosphate => PGP(22:5(4Z,7Z,10Z,13Z,16Z)/18:1(9Z)) + Cytidine monophosphate; catalyst: CDP-diacylglycerol--glycerol-3-phosphate 3-phosphatidyltransferase, mitochondrial (PGS1)

References
PMID 16678169, PMID 21173190, PMID 22409430, PMID 18238778, PMID 16460752, PMID 24549054, PMID 7772607, PMID 14702039, PMID 17974005